A KEGG organism pathway
Organism: Alicyclobacillus acidocaldarius subsp. acidocaldarius DSM 446 (Prokaryotes > Bacteria > Bacilli > Alicyclobacillus)
Derived from the reference map by orthology, which does not show that the pathway is active here.

## Reaction sequence 1
1) ADP => dADP. dADP + Thioredoxin disulfide + H2O <=> Thioredoxin + ADP (R02017, EC 1.17.4.1). Catalysed by ribonucleoside-diphosphate reductase alpha chain: Aaci_1599, Aaci_1886; ribonucleoside-diphosphate reductase beta chain: Aaci_0133, Aaci_1600.
2) dADP <=> dATP. ATP + dADP <=> ADP + dATP (R01137, EC 2.7.4.6). Catalysed by nucleoside-diphosphate kinase: Aaci_1691.
3) New starting compound: GDP => dGDP. dGDP + Thioredoxin disulfide + H2O <=> GDP + Thioredoxin (R02019, EC 1.17.4.1). Catalysed by ribonucleoside-diphosphate reductase alpha chain: Aaci_1599, Aaci_1886; ribonucleoside-diphosphate reductase beta chain: Aaci_0133, Aaci_1600.
4) dGDP <=> dGTP. ATP + dGDP <=> ADP + dGTP (R01857, EC 2.7.4.6). Catalysed by nucleoside-diphosphate kinase: Aaci_1691.
5) New starting compound: CDP => dCDP. dCDP + Thioredoxin disulfide + H2O <=> Thioredoxin + CDP (R02024, EC 1.17.4.1). Catalysed by ribonucleoside-diphosphate reductase alpha chain: Aaci_1599, Aaci_1886; ribonucleoside-diphosphate reductase beta chain: Aaci_0133, Aaci_1600.
6) dCDP <=> dCTP. ATP + dCDP <=> ADP + dCTP (R02326, EC 2.7.4.6). Catalysed by nucleoside-diphosphate kinase: Aaci_1691.
7) New starting compound: UDP <=> dUDP. dUDP + Thioredoxin disulfide + H2O <=> Thioredoxin + UDP (R02018, EC 1.17.4.1). Catalysed by ribonucleoside-diphosphate reductase alpha chain: Aaci_1599, Aaci_1886; ribonucleoside-diphosphate reductase beta chain: Aaci_0133, Aaci_1600.
8) dUDP <=> dUTP. ATP + dUDP <=> ADP + dUTP (R02331, EC 2.7.4.6). Catalysed by nucleoside-diphosphate kinase: Aaci_1691.

## Reaction sequence 2
1) IMP => Xanthosine 5'-phosphate. IMP + NAD+ + H2O <=> Xanthosine 5'-phosphate + NADH + H+ (R01130, EC 1.1.1.205). Catalysed by IMP dehydrogenase: Aaci_0011.
2) Xanthosine 5'-phosphate => GMP. ATP + Xanthosine 5'-phosphate + Ammonia <=> AMP + Diphosphate + GMP (R01230, EC 6.3.5.2). Catalysed by GMP synthase (glutamine-hydrolysing): Aaci_0392. Alternatively: ATP + Xanthosine 5'-phosphate + L-Glutamine + H2O <=> AMP + Diphosphate + GMP + L-Glutamate (R01231, EC 6.3.5.2). Catalysed by GMP synthase (glutamine-hydrolysing): Aaci_0392.
3) GMP <=> GDP. ATP + GMP <=> ADP + GDP (R00332, EC 2.7.4.8). Catalysed by guanylate kinase: Aaci_0066.
4) GDP <=> GTP. ATP + GDP <=> ADP + GTP (R00330, EC 2.7.4.6). Catalysed by nucleoside-diphosphate kinase: Aaci_1691.

## Reaction sequence 3
1) UMP <=> UDP. ATP + UMP <=> ADP + UDP (R00158, EC 2.7.4.22). Catalysed by uridylate kinase: Aaci_1421.
2) UDP <=> UTP. ATP + UDP <=> ADP + UTP (R00156, EC 2.7.4.6). Catalysed by nucleoside-diphosphate kinase: Aaci_1691.
3) UTP => CTP. ATP + UTP + Ammonia <=> ADP + Orthophosphate + CTP (R00571, EC 6.3.4.2). Catalysed by CTP synthase: Aaci_2785. Alternatively: ATP + UTP + L-Glutamine + H2O <=> ADP + Orthophosphate + CTP + L-Glutamate (R00573, EC 6.3.4.2). Catalysed by CTP synthase: Aaci_2785.
4) CTP <=> CDP. ATP + CDP <=> ADP + CTP (R00570, EC 2.7.4.6). Catalysed by nucleoside-diphosphate kinase: Aaci_1691.

## Reaction sequence 4
1) IMP => N6-(1,2-Dicarboxyethyl)-AMP. GTP + IMP + L-Aspartate <=> GDP + Orthophosphate + N6-(1,2-Dicarboxyethyl)-AMP (R01135, EC 6.3.4.4). Catalysed by adenylosuccinate synthase: Aaci_2270.
2) N6-(1,2-Dicarboxyethyl)-AMP => AMP. N6-(1,2-Dicarboxyethyl)-AMP <=> Fumarate + AMP (R01083, EC 4.3.2.2). Catalysed by adenylosuccinate lyase: Aaci_0393.
3) AMP <=> ADP. ATP + AMP <=> 2 ADP (R00127, EC 2.7.4.3). Catalysed by adenylate kinase: Aaci_2690.
4) ADP <=> ATP. ATP + NDP <=> ADP + Nucleoside triphosphate (R00331, EC 2.7.4.6). Catalysed by nucleoside-diphosphate kinase: Aaci_1691.

## Reaction sequence 5 (genes listed for only part of it)
1) UDP <=> dUDP. Reaction R02018 (Aaci_1599, Aaci_1886, Aaci_0133, Aaci_1600), as in step 7 of reaction sequence 1.
2) dUDP <=> dUTP. Reaction R02331 (Aaci_1691), as in step 8 of reaction sequence 1.
3) dUTP => dUMP. dUTP + H2O <=> dUMP + Diphosphate (R02100, EC 3.6.1.23). Catalysed by dUTP diphosphatase: Aaci_1445.
4) dUMP => dTMP. Reaction R02101 or R06613. No gene is listed for this step.
5) dTMP => dTDP. ATP + dTMP <=> ADP + dTDP (R02094, EC 2.7.4.9). Catalysed by dTMP kinase: Aaci_0121.
6) dTDP <=> dTTP. ATP + dTDP <=> ADP + dTTP (R02093, EC 2.7.4.6). Catalysed by nucleoside-diphosphate kinase: Aaci_1691.

## Reaction sequence 6 (genes listed for only part of it)
1) AMP => IMP. Reaction R00181. No gene is listed for this step.
2) IMP => Inosine. IMP + H2O <=> Inosine + Orthophosphate (R01126, EC 3.1.3.5). Catalysed by 5'-nucleotidase: Aaci_0435; 5'/3'-nucleotidase: Aaci_1643.
3) From the substrate of step 1: AMP => Adenosine. AMP + H2O <=> Adenosine + Orthophosphate (R00183, EC 3.1.3.5). Catalysed by 5'-nucleotidase: Aaci_0435; 5'/3'-nucleotidase: Aaci_1643.
4) Adenosine => Inosine. Adenosine + H2O <=> Inosine + Ammonia (R01560, EC 3.5.4.4). Catalysed by purine-nucleoside/S-methyl-5'-thioadenosine phosphorylase / adenosine deaminase: Aaci_1293.
5) Inosine <=> Hypoxanthine. Inosine + Orthophosphate <=> Hypoxanthine + alpha-D-Ribose 1-phosphate (R01863, EC 2.4.2.1). Catalysed by purine-nucleoside phosphorylase: Aaci_2832; purine-nucleoside/S-methyl-5'-thioadenosine phosphorylase / adenosine deaminase: Aaci_1293.
6) Hypoxanthine => Xanthine. Reaction R01768 or R01769. No gene is listed for this step.
7) Xanthine => Urate. Reaction R02103 or R02107. No gene is listed for this step.

## Reaction sequence 7 (genes listed for only part of it)
1) GMP => Guanosine. GMP + H2O <=> Guanosine + Orthophosphate (R01227, EC 3.1.3.5). Catalysed by 5'-nucleotidase: Aaci_0435; 5'/3'-nucleotidase: Aaci_1643.
2) Guanosine <=> Guanine. Guanosine + Orthophosphate <=> Guanine + alpha-D-Ribose 1-phosphate (R02147, EC 2.4.2.1). Catalysed by purine-nucleoside phosphorylase: Aaci_2832; purine-nucleoside/S-methyl-5'-thioadenosine phosphorylase / adenosine deaminase: Aaci_1293.
3) Guanine => Xanthine. Reaction R01676. No gene is listed for this step.
4) Xanthine => Urate. Reaction R02103 or R02107. No gene is listed for this step.

## Further reactions
  Adenine <=> AMP. AMP + Diphosphate <=> Adenine + 5-Phospho-alpha-D-ribose 1-diphosphate (R00190, EC 2.4.2.7). Catalysed by adenine phosphoribosyltransferase: Aaci_2098.
  Hypoxanthine => IMP. IMP + Diphosphate <=> Hypoxanthine + 5-Phospho-alpha-D-ribose 1-diphosphate (R01132, EC 2.4.2.8). Catalysed by hypoxanthine phosphoribosyltransferase: Aaci_0199.
  dGMP => Deoxyguanosine. dGMP + H2O <=> Deoxyguanosine + Orthophosphate (R01968, EC 3.1.3.5). Catalysed by 5'-nucleotidase: Aaci_0435; 5'/3'-nucleotidase: Aaci_1643.
  Deoxyguanosine <=> Guanine. Deoxyguanosine + Orthophosphate <=> Guanine + 2-Deoxy-D-ribose 1-phosphate (R01969, EC 2.4.2.1). Catalysed by purine-nucleoside phosphorylase: Aaci_2832.
  Guanine => GMP. GMP + Diphosphate <=> Guanine + 5-Phospho-alpha-D-ribose 1-diphosphate (R01229, EC 2.4.2.8). Catalysed by hypoxanthine phosphoribosyltransferase: Aaci_0199.
  dGMP <=> dGDP. ATP + dGMP <=> ADP + dGDP (R02090, EC 2.7.4.8). Catalysed by guanylate kinase: Aaci_0066.
  Uracil => UMP. UMP + Diphosphate <=> Uracil + 5-Phospho-alpha-D-ribose 1-diphosphate (R00966, EC 2.4.2.9). Catalysed by uracil phosphoribosyltransferase: Aaci_2767; pyrimidine operon attenuation protein / uracil phosphoribosyltransferase: Aaci_1304.
  UMP => Uridine. UMP + H2O <=> Uridine + Orthophosphate (R00963, EC 3.1.3.5). Catalysed by 5'-nucleotidase: Aaci_0435; 5'/3'-nucleotidase: Aaci_1643.
  Uridine <=> Uracil. Uridine + Orthophosphate <=> Uracil + alpha-D-Ribose 1-phosphate (R01876, EC 2.4.2.2). Catalysed by pyrimidine-nucleoside phosphorylase: Aaci_0737.
  CMP => Cytidine. CMP + H2O <=> Cytidine + Orthophosphate (R00511, EC 3.1.3.5). Catalysed by 5'-nucleotidase: Aaci_0435; 5'/3'-nucleotidase: Aaci_1643.
  CMP <=> CDP. ATP + CMP <=> ADP + CDP (R00512, EC 2.7.4.25). Catalysed by CMP/dCMP kinase: Aaci_1705.
  Cytidine => Uridine. Cytidine + H2O <=> Uridine + Ammonia (R01878, EC 3.5.4.5). Catalysed by cytidine deaminase: Aaci_0009.
  Cytidine <=> Cytosine. Cytidine + Orthophosphate <=> Cytosine + alpha-D-Ribose 1-phosphate (R02296, EC 2.4.2.2). Catalysed by pyrimidine-nucleoside phosphorylase: Aaci_0737.
  dCMP => dUMP. dCMP + H2O <=> dUMP + Ammonia (R01663, EC 3.5.4.12). Catalysed by dCMP deaminase: Aaci_0194.
  dUMP => dUDP. ATP + dUMP <=> ADP + dUDP (R02098, EC 2.7.4.9). Catalysed by dTMP kinase: Aaci_0121.
  dUMP => Deoxyuridine. dUMP + H2O <=> Deoxyuridine + Orthophosphate (R02102, EC 3.1.3.5). Catalysed by 5'-nucleotidase: Aaci_0435; 5'/3'-nucleotidase: Aaci_1643.
  Deoxyuridine => dUMP. ATP + Deoxyuridine <=> ADP + dUMP (R02099, EC 2.7.1.21). Catalysed by thymidine kinase: Aaci_0070.
  dCMP => Deoxycytidine. dCMP + H2O <=> Deoxycytidine + Orthophosphate (R01664, EC 3.1.3.5). Catalysed by 5'-nucleotidase: Aaci_0435; 5'/3'-nucleotidase: Aaci_1643.
  dCMP <=> dCDP. ATP + dCMP <=> ADP + dCDP (R01665, EC 2.7.4.25). Catalysed by CMP/dCMP kinase: Aaci_1705.
  Deoxycytidine => Deoxyuridine. Deoxycytidine + H2O <=> Deoxyuridine + Ammonia (R02485, EC 3.5.4.5). Catalysed by cytidine deaminase: Aaci_0009.
  dTMP => Thymidine. dTMP + H2O <=> Thymidine + Orthophosphate (R01569, EC 3.1.3.5). Catalysed by 5'-nucleotidase: Aaci_0435; 5'/3'-nucleotidase: Aaci_1643.
  Thymidine => dTMP. ATP + Thymidine <=> ADP + dTMP (R01567, EC 2.7.1.21). Catalysed by thymidine kinase: Aaci_0070.
  Thymidine <=> Thymine. Thymidine + Orthophosphate <=> Thymine + 2-Deoxy-D-ribose 1-phosphate (R01570, EC 2.4.2.2). Catalysed by pyrimidine-nucleoside phosphorylase: Aaci_0737.
  dTTP => dTMP. dTTP + H2O <=> dTMP + Diphosphate (R11323, EC 3.6.1.-). Catalysed by nucleoside triphosphate pyrophosphatase: Aaci_0906.
  Adenosine <=> Adenine. Adenosine + Orthophosphate <=> Adenine + alpha-D-Ribose 1-phosphate (R01561, EC 2.4.2.1). Catalysed by purine-nucleoside phosphorylase: Aaci_2832; purine-nucleoside/S-methyl-5'-thioadenosine phosphorylase / adenosine deaminase: Aaci_1293.
  Xanthine => Xanthosine 5'-phosphate. Xanthosine 5'-phosphate + Diphosphate <=> Xanthine + 5-Phospho-alpha-D-ribose 1-diphosphate (R02142, EC 2.4.2.8). Catalysed by hypoxanthine phosphoribosyltransferase: Aaci_0199.
  Xanthosine 5'-phosphate => Xanthosine. Xanthosine 5'-phosphate + H2O <=> Xanthosine + Orthophosphate (R02719, EC 3.1.3.5). Catalysed by 5'-nucleotidase: Aaci_0435; 5'/3'-nucleotidase: Aaci_1643.
  Xanthosine <=> Xanthine. Xanthosine + Orthophosphate <=> Xanthine + alpha-D-Ribose 1-phosphate (R02297, EC 2.4.2.1). Catalysed by purine-nucleoside phosphorylase: Aaci_2832.
  UTP => UMP. UTP + H2O <=> UMP + Diphosphate (R00662, EC 3.6.1.-). Catalysed by nucleoside triphosphate pyrophosphatase: Aaci_0906.
  CTP => CMP. CTP + H2O <=> CMP + Diphosphate (R00515, EC 3.6.1.-). Catalysed by nucleoside triphosphate pyrophosphatase: Aaci_0906.
  XTP => Xanthosine 5'-phosphate. XTP + H2O <=> Xanthosine 5'-phosphate + Diphosphate (R02720, EC 3.6.1.66). Catalysed by XTP/dITP diphosphohydrolase: Aaci_1847.
  dIDP <=> dITP. ATP + dIDP <=> ADP + dITP (R03530, EC 2.7.4.6). Catalysed by nucleoside-diphosphate kinase: Aaci_1691.
  dITP => 2'-Deoxyinosine 5'-phosphate. dITP + H2O <=> 2'-Deoxyinosine 5'-phosphate + Diphosphate (R03531, EC 3.6.1.66). Catalysed by XTP/dITP diphosphohydrolase: Aaci_1847.
  2'-Deoxyinosine 5'-phosphate => Deoxyinosine. 2'-Deoxyinosine 5'-phosphate + H2O <=> Deoxyinosine + Orthophosphate (R12958, EC 3.1.3.5). Catalysed by 5'-nucleotidase: Aaci_0435; 5'/3'-nucleotidase: Aaci_1643.
  Deoxyinosine <=> Hypoxanthine. Deoxyinosine + Orthophosphate <=> Hypoxanthine + 2-Deoxy-D-ribose 1-phosphate (R02748, EC 2.4.2.1). Catalysed by purine-nucleoside phosphorylase: Aaci_2832.
  XTP => XDP. XTP + H2O <=> XDP + Orthophosphate (R12589, EC 3.6.1.73). Catalysed by inosine/xanthosine triphosphatase: Aaci_1629.
  ITP => IDP. ITP + H2O <=> IDP + Orthophosphate (R00719, EC 3.6.1.73). Catalysed by inosine/xanthosine triphosphatase: Aaci_1629.
  IDP <=> ITP. ATP + IDP <=> ADP + ITP (R00722, EC 2.7.4.6). Catalysed by nucleoside-diphosphate kinase: Aaci_1691.
  dAMP <=> dADP. ATP + dAMP <=> ADP + dADP (R01547, EC 2.7.4.3). Catalysed by adenylate kinase: Aaci_2690.
  dAMP => Deoxyadenosine. dAMP + H2O <=> Deoxyadenosine + Orthophosphate (R02088, EC 3.1.3.5). Catalysed by 5'-nucleotidase: Aaci_0435; 5'/3'-nucleotidase: Aaci_1643.
  Deoxyadenosine <=> Adenine. Deoxyadenosine + Orthophosphate <=> Adenine + 2-Deoxy-D-ribose 1-phosphate (R02557, EC 2.4.2.1). Catalysed by purine-nucleoside phosphorylase: Aaci_2832.

The pathway described above: Nucleotide metabolism - Alicyclobacillus acidocaldarius subsp. acidocaldarius DSM 446
KEGG pathway aac01232
Class: Pathway map

## Modules complete in this genome
  Adenine ribonucleotide biosynthesis, IMP => ADP,ATP (M00049)
  Guanine ribonucleotide biosynthesis, IMP => GDP,GTP (M00050)
  Pyrimidine ribonucleotide biosynthesis, UMP => UDP/UTP,CDP/CTP (M00052)
  Deoxyribonucleotide biosynthesis, ADP/GDP/CDP/UDP => dATP/dGTP/dCTP/dUTP (M00053)
